Pathway: Carbon metabolism - Allostella vacuolata
KEGG pathway svc01200
Organism: Allostella vacuolata (Prokaryotes > Bacteria > Alphaproteobacteria > Allostella)
The steps and any description are KEGG's general ones. This genome's genes are matched to them by orthology.
Class: Pathway map

[Glycolysis (Embden-Meyerhof pathway), glucose => pyruvate (module M00001, complete in this genome)]
Step 1: alpha-D-Glucose => alpha-D-Glucose 6-phosphate. ATP + alpha-D-Glucose <=> ADP + alpha-D-Glucose 6-phosphate (R01786, EC 2.7.1.2). Catalysed by glucokinase: glk (STVA_27750); glucokinase: STVA_19180.
Step 2: alpha-D-Glucose 6-phosphate <=> D-Fructose 6-phosphate (R13199, EC 5.3.1.9). Catalysed by glucose-6-phosphate isomerase: STVA_52610.
Step 3: D-Fructose 6-phosphate => D-Fructose 1,6-bisphosphate. ATP + D-Fructose 6-phosphate <=> ADP + D-Fructose 1,6-bisphosphate (R00756, EC 2.7.1.11). Catalysed by ATP-dependent phosphofructokinase / diphosphate-dependent phosphofructokinase: pfkA (STVA_11170).
Step 4: D-Fructose 1,6-bisphosphate <=> Glycerone phosphate + D-Glyceraldehyde 3-phosphate (R01068, EC 4.1.2.13). Catalysed by fructose-bisphosphate aldolase, class I: STVA_01370.
Step 5: Glycerone phosphate <=> D-Glyceraldehyde 3-phosphate. D-Glyceraldehyde 3-phosphate <=> Glycerone phosphate (R01015, EC 5.3.1.1). Catalysed by triosephosphate isomerase (TIM): tpiA (STVA_29130).
Step 6: D-Glyceraldehyde 3-phosphate <=> 3-Phospho-D-glyceroyl phosphate. D-Glyceraldehyde 3-phosphate + Orthophosphate + NAD+ <=> 3-Phospho-D-glyceroyl phosphate + NADH + H+ (R01061, EC 1.2.1.12). Catalysed by glyceraldehyde 3-phosphate dehydrogenase (phosphorylating): gapA (STVA_01390).
Step 7: 3-Phospho-D-glyceroyl phosphate <=> 3-Phospho-D-glycerate. ATP + 3-Phospho-D-glycerate <=> ADP + 3-Phospho-D-glyceroyl phosphate (R01512, EC 2.7.2.3). Catalysed by phosphoglycerate kinase: pgk (STVA_48490).
Step 8: 3-Phospho-D-glycerate <=> 2-Phospho-D-glycerate. 2-Phospho-D-glycerate <=> 3-Phospho-D-glycerate (R01518, EC 5.4.2.12). Catalysed by 2,3-bisphosphoglycerate-independent phosphoglycerate mutase: gpmI (STVA_06430).
Step 9: 2-Phospho-D-glycerate <=> Phosphoenolpyruvate. 2-Phospho-D-glycerate <=> Phosphoenolpyruvate + H2O (R00658, EC 4.2.1.11). Catalysed by enolase 1/2/3: eno_1 (STVA_05410), eno_2 (STVA_29210).
Step 10: Phosphoenolpyruvate => Pyruvate. ATP + Pyruvate <=> ADP + Phosphoenolpyruvate (R00200, EC 2.7.1.40). Catalysed by pyruvate kinase: STVA_12660.

[Citrate cycle (TCA cycle, Krebs cycle) (module M00009, complete in this genome)]
Step 1: Acetyl-CoA + Oxaloacetate <=> Citrate. Citrate + CoA <=> Acetyl-CoA + H2O + Oxaloacetate (R00351, EC 2.3.3.1, 2.3.3.5). Catalysed by citrate synthase: gltA (STVA_29000), STVA_35680, STVA_41240; 2-methylcitrate synthase: STVA_15310.
Step 2: Citrate => Isocitrate. Citrate <=> cis-Aconitate + H2O (R01325, EC 4.2.1.3). Catalysed by aconitate hydratase: STVA_00470. Then: Isocitrate <=> cis-Aconitate + H2O (R01900, EC 4.2.1.3). Catalysed by aconitate hydratase: STVA_00470. Alternatively: Citrate <=> Isocitrate (R01324, EC 4.2.1.3). Catalysed by aconitate hydratase: STVA_00470.
Step 3: Isocitrate => 2-Oxoglutarate. Isocitrate + NADP+ <=> Oxalosuccinate + NADPH + H+ (R01899, EC 1.1.1.42). Catalysed by isocitrate dehydrogenase: STVA_31850. Then: Oxalosuccinate <=> 2-Oxoglutarate + CO2 (R00268, EC 1.1.1.42). Catalysed by isocitrate dehydrogenase: STVA_31850. Alternatively: Isocitrate + NADP+ <=> 2-Oxoglutarate + CO2 + NADPH + H+ (R00267, EC 1.1.1.42). Catalysed by isocitrate dehydrogenase: STVA_31850.
Step 4: 2-Oxoglutarate + Enzyme N6-(lipoyl)lysine => [Dihydrolipoyllysine-residue succinyltransferase] S-succinyldihydrolipoyllysine. 2-Oxoglutarate + Thiamin diphosphate <=> 3-Carboxy-1-hydroxypropyl-ThPP + CO2 (R00621, EC 1.2.4.2). Catalysed by 2-oxoglutarate dehydrogenase E1 component: sucA (STVA_48020). Then: 3-Carboxy-1-hydroxypropyl-ThPP + Enzyme N6-(lipoyl)lysine <=> [Dihydrolipoyllysine-residue succinyltransferase] S-succinyldihydrolipoyllysine + Thiamin diphosphate (R03316, EC 1.2.4.2). Catalysed by 2-oxoglutarate dehydrogenase E1 component: sucA. Alternatively: 2-Oxoglutarate + Enzyme N6-(lipoyl)lysine <=> [Dihydrolipoyllysine-residue succinyltransferase] S-succinyldihydrolipoyllysine + CO2 (R01700, EC 1.2.4.2). Catalysed by 2-oxoglutarate dehydrogenase E1 component: sucA.
Step 5: [Dihydrolipoyllysine-residue succinyltransferase] S-succinyldihydrolipoyllysine => Succinyl-CoA + Enzyme N6-(dihydrolipoyl)lysine. Succinyl-CoA + Enzyme N6-(dihydrolipoyl)lysine <=> CoA + [Dihydrolipoyllysine-residue succinyltransferase] S-succinyldihydrolipoyllysine (R02570, EC 2.3.1.61). Catalysed by 2-oxoglutarate dehydrogenase E2 component (dihydrolipoamide succinyltransferase): sucB (STVA_48010).
Step 6: Enzyme N6-(dihydrolipoyl)lysine => Enzyme N6-(lipoyl)lysine. Enzyme N6-(dihydrolipoyl)lysine + NAD+ <=> Enzyme N6-(lipoyl)lysine + NADH + H+ (R07618, EC 1.8.1.4). Catalysed by dihydrolipoyl dehydrogenase: STVA_29260, STVA_35040, STVA_48000.
  Alternative to steps 4-5: 2-Oxoglutarate <=> Succinyl-CoA. 2 Reduced ferredoxin + Succinyl-CoA + CO2 + 2 H+ <=> 2 Oxidized ferredoxin + 2-Oxoglutarate + CoA (R01197, EC 1.2.7.11, 1.2.7.3). Catalysed by 2-oxoglutarate/2-oxoacid ferredoxin oxidoreductase subunit alpha: STVA_49770; 2-oxoglutarate/2-oxoacid ferredoxin oxidoreductase subunit beta: STVA_49760.
Step 7: Succinyl-CoA <=> Succinate. ATP + Succinate + CoA <=> ADP + Orthophosphate + Succinyl-CoA (R00405, EC 6.2.1.5). Catalysed by succinyl-CoA synthetase alpha subunit: STVA_48030; succinyl-CoA synthetase beta subunit: sucC (STVA_48040).
Step 8: Succinate <=> Fumarate. Quinone + Succinate <=> Hydroquinone + Fumarate (R02164, EC 1.3.5.1). Catalysed by succinate dehydrogenase flavoprotein subunit: STVA_00970; succinate dehydrogenase iron-sulfur subunit: STVA_00960; succinate dehydrogenase cytochrome b subunit: STVA_00990; succinate dehydrogenase membrane anchor subunit: STVA_00980.
Step 9: Fumarate <=> (S)-Malate. (S)-Malate <=> Fumarate + H2O (R01082, EC 4.2.1.2). Catalysed by fumarate hydratase, class I: STVA_54580; fumarate hydratase, class II: fumC (STVA_16200).
Step 10: (S)-Malate <=> Oxaloacetate. (S)-Malate + NAD+ <=> Oxaloacetate + NADH + H+ (R00342, EC 1.1.1.37). Catalysed by malate dehydrogenase: mdh (STVA_48050).

[Methylcitrate cycle (module M00982, complete in this genome)]
Step 1: Oxaloacetate + Propanoyl-CoA <=> 2-Methylcitrate. 2-Methylcitrate + CoA <=> Propanoyl-CoA + Oxaloacetate + H2O (R00931, EC 2.3.3.5). Catalysed by 2-methylcitrate synthase: STVA_15310.
Step 2: 2-Methylcitrate => 2-Methyl-trans-aconitate. Reaction R11263. No gene is listed for this step.
Step 3: 2-Methyl-trans-aconitate <=> (Z)-But-2-ene-1,2,3-tricarboxylate (R11264, EC 5.3.3.-). Catalysed by 2-methylaconitate isomerase: STVA_04490.
  Alternative to steps 2-3: 2-Methylcitrate => (Z)-But-2-ene-1,2,3-tricarboxylate. 2-Methylcitrate <=> (Z)-But-2-ene-1,2,3-tricarboxylate + H2O (R04424, EC 4.2.1.79). Catalysed by 2-methylcitrate dehydratase: STVA_15320, prpD_1 (STVA_21620).
Step 4: (Z)-But-2-ene-1,2,3-tricarboxylate <=> (2S,3R)-3-Hydroxybutane-1,2,3-tricarboxylate. (2S,3R)-3-Hydroxybutane-1,2,3-tricarboxylate <=> (Z)-But-2-ene-1,2,3-tricarboxylate + H2O (R04425, EC 4.2.1.99). Catalysed by aconitate hydratase A / 2-methylisocitrate dehydratase: STVA_00470.
Step 5: (2S,3R)-3-Hydroxybutane-1,2,3-tricarboxylate <=> Succinate. (2S,3R)-3-Hydroxybutane-1,2,3-tricarboxylate <=> Pyruvate + Succinate (R00409, EC 4.1.3.30). Catalysed by methylisocitrate lyase: prpB_1 (STVA_15300), prpB_2 (STVA_15390).
Step 6: Succinate <=> Fumarate. Reaction R02164 (STVA_00970, STVA_00960, STVA_00990, STVA_00980), as in step 8 of module M00009.
Step 7: Fumarate <=> (S)-Malate. Reaction R01082 (STVA_54580, fumC), as in step 9 of module M00009.
Step 8: (S)-Malate <=> Oxaloacetate. Reaction R00342 (mdh), as in step 10 of module M00009.

[Pentose phosphate pathway, non-oxidative phase, fructose-6P => ribose-5P (module M00007, complete in this genome)]
Step 1: D-Fructose 6-phosphate + D-Glyceraldehyde 3-phosphate <=> D-Erythrose 4-phosphate + D-Xylulose 5-phosphate (R01067, EC 2.2.1.1). Catalysed by transketolase: STVA_01400.
Step 2: D-Erythrose 4-phosphate + D-Fructose 6-phosphate <=> Sedoheptulose 7-phosphate + D-Glyceraldehyde 3-phosphate. Sedoheptulose 7-phosphate + D-Glyceraldehyde 3-phosphate <=> D-Erythrose 4-phosphate + D-Fructose 6-phosphate (R08575, EC 2.2.1.2). Catalysed by transaldolase: tal (STVA_47940).
Step 3: Sedoheptulose 7-phosphate + D-Glyceraldehyde 3-phosphate <=> D-Ribose 5-phosphate + D-Xylulose 5-phosphate (R01641, EC 2.2.1.1). Catalysed by transketolase: STVA_01400.
Step 4: D-Xylulose 5-phosphate <=> D-Ribulose 5-phosphate. D-Ribulose 5-phosphate <=> D-Xylulose 5-phosphate (R01529, EC 5.1.3.1). Catalysed by ribulose-phosphate 3-epimerase: STVA_10900.
Step 5: D-Ribulose 5-phosphate <=> D-Ribose 5-phosphate. D-Ribose 5-phosphate <=> D-Ribulose 5-phosphate (R01056, EC 5.3.1.6). Catalysed by ribose 5-phosphate isomerase B: STVA_31190.

[Glycine cleavage system (module M00621, complete in this genome)]
Step 1: Glycine + Lipoylprotein <=> [Protein]-S8-aminomethyldihydrolipoyllysine + CO2 (R03425, EC 1.4.4.2). Catalysed by glycine cleavage system P protein (glycine dehydrogenase) subunit 1: gcvPA (STVA_54510); glycine cleavage system P protein (glycine dehydrogenase) subunit 2: STVA_54520.
Step 2: [Protein]-S8-aminomethyldihydrolipoyllysine + Tetrahydrofolate <=> Dihydrolipoylprotein + 5,10-Methylenetetrahydrofolate + Ammonia (R04125, EC 2.1.2.10). Catalysed by glycine cleavage system T protein (aminomethyltransferase): gcvT2 (STVA_54490).
Step 3: Dihydrolipoylprotein => Lipoylprotein. Dihydrolipoylprotein + NAD+ <=> Lipoylprotein + NADH + H+ (R03815, EC 1.8.1.4). Catalysed by dihydrolipoyl dehydrogenase: STVA_29260, STVA_35040, STVA_48000.
Step 4: From the substrate of step 2: Glycine + Tetrahydrofolate => Ammonia + 5,10-Methylenetetrahydrofolate. Glycine + Tetrahydrofolate + NAD+ <=> 5,10-Methylenetetrahydrofolate + Ammonia + CO2 + NADH + H+ (R01221, EC 1.4.1.27). Catalysed by glycine cleavage system P protein (glycine dehydrogenase) subunit 1: gcvPA; glycine cleavage system P protein (glycine dehydrogenase) subunit 2: STVA_54520; dihydrolipoyl dehydrogenase: STVA_29260, STVA_35040, STVA_48000; glycine cleavage system T protein (aminomethyltransferase): gcvT2; glycine cleavage system H protein: gcvH (STVA_54500).

[Serine biosynthesis, glycerate-3P => serine (module M00020, complete in this genome)]
Step 1: 3-Phospho-D-glycerate => 3-Phosphonooxypyruvate. 3-Phospho-D-glycerate + NAD+ <=> 3-Phosphonooxypyruvate + NADH + H+ (R01513, EC 1.1.1.95). Catalysed by D-3-phosphoglycerate dehydrogenase / 2-oxoglutarate reductase: STVA_08850, STVA_09990, STVA_13380, STVA_24970, STVA_31530, STVA_37010, STVA_37020, STVA_50100.
Step 2: 3-Phosphonooxypyruvate => O-Phospho-L-serine. O-Phospho-L-serine + 2-Oxoglutarate <=> 3-Phosphonooxypyruvate + L-Glutamate (R04173, EC 2.6.1.52). Catalysed by phosphoserine aminotransferase: STVA_50090.
Step 3: O-Phospho-L-serine => L-Serine. O-Phospho-L-serine + H2O <=> L-Serine + Orthophosphate (R00582, EC 3.1.3.3). Catalysed by phosphoserine phosphatase: STVA_24670.

[Propanoyl-CoA metabolism, propanoyl-CoA => succinyl-CoA (module M00741, complete in this genome)]
Step 1: Propanoyl-CoA => (S)-Methylmalonyl-CoA. ATP + Propanoyl-CoA + HCO3- <=> ADP + Orthophosphate + (S)-Methylmalonyl-CoA (R01859, EC 6.4.1.3). Catalysed by propionyl-CoA carboxylase alpha subunit: pccA (STVA_39250); propionyl-CoA carboxylase beta subunit: STVA_39270.
Step 2: (S)-Methylmalonyl-CoA => (R)-Methylmalonyl-CoA. (R)-Methylmalonyl-CoA <=> (S)-Methylmalonyl-CoA (R02765, EC 5.1.99.1). Catalysed by methylmalonyl-CoA/ethylmalonyl-CoA epimerase: STVA_28600.
Step 3: (R)-Methylmalonyl-CoA <=> Succinyl-CoA (R00833, EC 5.4.99.2). Catalysed by methylmalonyl-CoA mutase: STVA_45480.

[Cysteine biosynthesis, serine => cysteine (module M00021, complete in this genome)]
Step 1: L-Serine => O-Acetyl-L-serine. L-Serine + Acetyl-CoA <=> O-Acetyl-L-serine + CoA (R00586, EC 2.3.1.30). Catalysed by serine O-acetyltransferase: STVA_24090.
Step 2: O-Acetyl-L-serine + Hydrogen sulfide => L-Cysteine. O-Acetyl-L-serine + Hydrogen sulfide <=> L-Cysteine + Acetate (R00897, EC 2.5.1.47). Catalysed by cysteine synthase: STVA_38510.

[CAM (Crassulacean acid metabolism), light (module M00169, complete in this genome)]
Step 1: (S)-Malate <=> Pyruvate + CO2. (S)-Malate + NADP+ <=> Pyruvate + CO2 + NADPH + H+ (R00216, EC 1.1.1.40). Catalysed by malate dehydrogenase (oxaloacetate-decarboxylating)(NADP+): STVA_39220, STVA_54250.
Step 2: Pyruvate => Phosphoenolpyruvate. ATP + Pyruvate + Orthophosphate <=> AMP + Phosphoenolpyruvate + Diphosphate (R00206, EC 2.7.9.1). Catalysed by pyruvate, orthophosphate dikinase: STVA_00910, STVA_14190.

[Reductive pentose phosphate cycle (Calvin cycle) (module M00165, partly present)]
Step 1: CO2 + D-Ribulose 1,5-bisphosphate => 3-Phospho-D-glycerate. Reaction R00024. No gene is listed for this step.
Step 2: 3-Phospho-D-glycerate <=> 3-Phospho-D-glyceroyl phosphate. Reaction R01512 (pgk), as in step 7 of module M00001.
Step 3: 3-Phospho-D-glyceroyl phosphate <=> D-Glyceraldehyde 3-phosphate. Reaction R01061 (gapA), as in step 6 of module M00001.
Step 4: D-Glyceraldehyde 3-phosphate <=> Glycerone phosphate. Reaction R01015 (tpiA), as in step 5 of module M00001.
Step 5: D-Glyceraldehyde 3-phosphate + Glycerone phosphate <=> D-Fructose 1,6-bisphosphate. Reaction R01068 (STVA_01370), as in step 4 of module M00001.
Step 6: D-Fructose 1,6-bisphosphate => D-Fructose 6-phosphate. D-Fructose 1,6-bisphosphate + H2O <=> D-Fructose 6-phosphate + Orthophosphate (R00762, EC 3.1.3.11). Catalysed by fructose-1,6-bisphosphatase II / sedoheptulose-1,7-bisphosphatase: gplX (STVA_27600).
Step 7: D-Fructose 6-phosphate + D-Glyceraldehyde 3-phosphate <=> D-Erythrose 4-phosphate + D-Xylulose 5-phosphate. Reaction R01067 (STVA_01400), as in step 1 of module M00007.
Step 8: D-Erythrose 4-phosphate + Glycerone phosphate => Sedoheptulose 1,7-bisphosphate. Sedoheptulose 1,7-bisphosphate <=> Glycerone phosphate + D-Erythrose 4-phosphate (R01829, EC 4.1.2.13). Catalysed by fructose-bisphosphate aldolase, class I: STVA_01370.
Step 9: From the product of step 7: D-Erythrose 4-phosphate + D-Fructose 6-phosphate <=> Sedoheptulose 7-phosphate + D-Glyceraldehyde 3-phosphate. Reaction R08575 (tal), as in step 2 of module M00007.
Step 10: From the product of step 8: Sedoheptulose 1,7-bisphosphate => Sedoheptulose 7-phosphate. Sedoheptulose 1,7-bisphosphate + H2O <=> Sedoheptulose 7-phosphate + Orthophosphate (R01845, EC 3.1.3.11, 3.1.3.37). Catalysed by fructose-1,6-bisphosphatase II / sedoheptulose-1,7-bisphosphatase: gplX.
Step 11: Sedoheptulose 7-phosphate + D-Glyceraldehyde 3-phosphate <=> D-Ribose 5-phosphate + D-Xylulose 5-phosphate. Reaction R01641 (STVA_01400), as in step 3 of module M00007.
Step 12: D-Ribose 5-phosphate <=> D-Ribulose 5-phosphate. Reaction R01056 (STVA_31190), as in step 5 of module M00007.
Step 13: From the product of step 11: D-Xylulose 5-phosphate <=> D-Ribulose 5-phosphate. Reaction R01529 (STVA_10900), as in step 4 of module M00007.
Step 14: D-Ribulose 5-phosphate => D-Ribulose 1,5-bisphosphate. Reaction R01523. No gene is listed for this step.

[Reductive citrate cycle (Arnon-Buchanan cycle) (module M00173, partly present)]
Step 1: Acetyl-CoA <=> Pyruvate. 2 Reduced ferredoxin + Acetyl-CoA + CO2 + 2 H+ <=> 2 Oxidized ferredoxin + Pyruvate + CoA (R01196, EC 1.2.7.11). Catalysed by 2-oxoglutarate/2-oxoacid ferredoxin oxidoreductase subunit alpha: STVA_49770; 2-oxoglutarate/2-oxoacid ferredoxin oxidoreductase subunit beta: STVA_49760.
Step 2: Pyruvate => Phosphoenolpyruvate. Reaction R00206 (STVA_00910, STVA_14190), as in step 2 of module M00169.
Step 3: Phosphoenolpyruvate => Oxaloacetate. Orthophosphate + Oxaloacetate <=> H2O + Phosphoenolpyruvate + CO2 (R00345, EC 4.1.1.31). Catalysed by phosphoenolpyruvate carboxylase: STVA_34860.
Step 4: Oxaloacetate <=> (S)-Malate. Reaction R00342 (mdh), as in step 10 of module M00009.
Step 5: (S)-Malate <=> Fumarate. Reaction R01082 (STVA_54580, fumC), as in step 9 of module M00009.
Step 6: Fumarate <=> Succinate. Reaction R02164 (STVA_00970, STVA_00960, STVA_00990, STVA_00980), as in step 8 of module M00009.
Step 7: Succinate <=> Succinyl-CoA. Reaction R00405 (STVA_48030, sucC), as in step 7 of module M00009.
Step 8: Succinyl-CoA <=> 2-Oxoglutarate. Reaction R01197 (STVA_49770, STVA_49760), as in the alternative to steps 4-5 of module M00009.
Step 9: 2-Oxoglutarate <=> Isocitrate. Reaction R00267 (STVA_31850), as in step 3 of module M00009.
Step 10: Isocitrate => cis-Aconitate. Reaction R01900 (STVA_00470), as in step 2 of module M00009.
Step 11: cis-Aconitate => Citrate. Reaction R01325 (STVA_00470), as in step 2 of module M00009.
Step 12: Citrate => (3S)-Citryl-CoA. Reaction R01322. No gene is listed for this step.
Step 13: (3S)-Citryl-CoA => Oxaloacetate + Acetyl-CoA. Reaction R00354. No gene is listed for this step.

[Pentose phosphate pathway (Pentose phosphate cycle) (module M00004, partly present)]
Step 1: beta-D-Glucose 6-phosphate => D-Glucono-1,5-lactone 6-phosphate. Reaction R02736 or R10907. No gene is listed for this step.
Step 2: D-Glucono-1,5-lactone 6-phosphate => 6-Phospho-D-gluconate. Reaction R02035. No gene is listed for this step.
Step 3: 6-Phospho-D-gluconate => D-Ribulose 5-phosphate. 6-Phospho-D-gluconate + NADP+ <=> D-Ribulose 5-phosphate + CO2 + NADPH + H+ (R01528, EC 1.1.1.44). Catalysed by 6-phosphogluconate dehydrogenase: gnd (STVA_23470). Alternatively: 6-Phospho-D-gluconate + NAD+ <=> D-Ribulose 5-phosphate + CO2 + NADH + H+ (R10221, EC 1.1.1.343). Catalysed by 6-phosphogluconate dehydrogenase: gnd.
Step 4: D-Ribulose 5-phosphate <=> D-Xylulose 5-phosphate. Reaction R01529 (STVA_10900), as in step 4 of module M00007.
Step 5: From the product of step 3: D-Ribulose 5-phosphate <=> D-Ribose 5-phosphate. Reaction R01056 (STVA_31190), as in step 5 of module M00007.
Step 6: D-Ribose 5-phosphate + D-Xylulose 5-phosphate <=> Sedoheptulose 7-phosphate + D-Glyceraldehyde 3-phosphate. Reaction R01641 (STVA_01400), as in step 3 of module M00007.
Step 7: Sedoheptulose 7-phosphate + D-Glyceraldehyde 3-phosphate <=> D-Erythrose 4-phosphate + D-Fructose 6-phosphate. Reaction R08575 (tal), as in step 2 of module M00007.
Step 8: D-Erythrose 4-phosphate + D-Xylulose 5-phosphate <=> D-Fructose 6-phosphate + D-Glyceraldehyde 3-phosphate. Reaction R01067 (STVA_01400), as in step 1 of module M00007.
Step 9: D-Fructose 6-phosphate <=> alpha-D-Glucose 6-phosphate. Reaction R13199 (STVA_52610), as in step 2 of module M00001.
Step 10: alpha-D-Glucose 6-phosphate <=> beta-D-Glucose 6-phosphate (R02739, EC 5.3.1.9). Catalysed by glucose-6-phosphate isomerase: STVA_52610.

[Ethylmalonyl pathway (module M00373, partly present)]
Step 1: Acetyl-CoA <=> Acetoacetyl-CoA. 2 Acetyl-CoA <=> CoA + Acetoacetyl-CoA (R00238, EC 2.3.1.16, 2.3.1.9). Catalysed by acetyl-CoA C-acetyltransferase: atoB (STVA_02070), STVA_14250, STVA_17790, STVA_32600, STVA_43470.
Step 2: Acetoacetyl-CoA <=> (R)-3-Hydroxybutanoyl-CoA. (R)-3-Hydroxybutanoyl-CoA + NADP+ <=> Acetoacetyl-CoA + NADPH + H+ (R01977, EC 1.1.1.36). Catalysed by acetoacetyl-CoA reductase: STVA_02060.
Step 3: (R)-3-Hydroxybutanoyl-CoA <=> Crotonoyl-CoA. (R)-3-Hydroxybutanoyl-CoA <=> Crotonoyl-CoA + H2O (R03027, EC 4.2.1.55). Catalysed by 3-hydroxybutyryl-CoA dehydratase: phaJ (STVA_52540).
Step 4: Crotonoyl-CoA => (2S)-Ethylmalonyl-CoA. Reaction R09291. No gene is listed for this step.
Step 5: (2S)-Ethylmalonyl-CoA <=> (2R)-Ethylmalonyl-CoA (R09979, EC 5.1.99.1). Catalysed by methylmalonyl-CoA/ethylmalonyl-CoA epimerase: STVA_28600.
Step 6: (2R)-Ethylmalonyl-CoA => (2S)-Methylsuccinyl-CoA. Reaction R09292. No gene is listed for this step.
Step 7: (2S)-Methylsuccinyl-CoA => 2-Methylfumaryl-CoA. (2S)-Methylsuccinyl-CoA + Electron-transferring flavoprotein <=> 2-Methylfumaryl-CoA + Reduced electron-transferring flavoprotein (R09293, EC 1.3.8.12). Catalysed by (2S)-methylsuccinyl-CoA dehydrogenase: STVA_50710.
Step 8: 2-Methylfumaryl-CoA <=> L-erythro-3-Methylmalyl-CoA. Reaction R05076. No gene is listed for this step.
Step 9: L-erythro-3-Methylmalyl-CoA <=> Propanoyl-CoA + Glyoxylate. Reaction R00934. No gene is listed for this step.
Step 10: Glyoxylate <=> L-Malyl-CoA. Reaction R00473. No gene is listed for this step.
Step 11: L-Malyl-CoA => (S)-Malate. Reaction R10612. No gene is listed for this step.
Step 12: From the product of step 9: Propanoyl-CoA => (S)-Methylmalonyl-CoA. Reaction R01859 (pccA, STVA_39270), as in step 1 of module M00741.
Step 13: (S)-Methylmalonyl-CoA => (R)-Methylmalonyl-CoA. Reaction R02765 (STVA_28600), as in step 2 of module M00741.
Step 14: (R)-Methylmalonyl-CoA => Succinyl-CoA. Reaction R00833 (STVA_45480), as in step 3 of module M00741.

[Formaldehyde assimilation, serine pathway (module M00346, partly present)]
Step 1: Glycine => L-Serine. 5,10-Methylenetetrahydrofolate + Glycine + H2O <=> Tetrahydrofolate + L-Serine (R00945, EC 2.1.2.1). Catalysed by glycine hydroxymethyltransferase: glyA_1 (STVA_11760), glyA_2 (STVA_31180).
Step 2: L-Serine => Hydroxypyruvate. L-Serine + Glyoxylate <=> Hydroxypyruvate + Glycine (R00588, EC 2.6.1.45). Catalysed by alanine-glyoxylate transaminase / serine-glyoxylate transaminase / serine-pyruvate transaminase: STVA_13320, STVA_24510.
Step 3: Hydroxypyruvate => D-Glycerate. Reaction R01388. No gene is listed for this step.
Step 4: D-Glycerate => 2-Phospho-D-glycerate. D-Glycerate + ATP <=> 2-Phospho-D-glycerate + ADP (R08572, EC 2.7.1.165). Catalysed by glycerate 2-kinase: STVA_12650.
Step 5: 2-Phospho-D-glycerate <=> Phosphoenolpyruvate. Reaction R00658 (eno_1, eno_2), as in step 9 of module M00001.
Step 6: Phosphoenolpyruvate => Oxaloacetate. Reaction R00345 (STVA_34860), as in step 3 of module M00173.
Step 7: Oxaloacetate <=> (S)-Malate. Reaction R00342 (mdh), as in step 10 of module M00009.
Step 8: (S)-Malate => L-Malyl-CoA. Reaction R01256. No gene is listed for this step.
Step 9: L-Malyl-CoA <=> Glyoxylate. Reaction R00473. No gene is listed for this step.
Step 10: Glyoxylate => Glycine. Reaction R00588 (STVA_13320, STVA_24510), as in step 2 of module M00346.

[Further reactions]
  Acetyl-CoA => Malonyl-CoA. ATP + Acetyl-CoA + HCO3- <=> ADP + Orthophosphate + Malonyl-CoA (R00742, EC 6.4.1.2). Catalysed by acetyl-CoA carboxylase, biotin carboxylase subunit: STVA_13980; acetyl-CoA carboxylase carboxyl transferase subunit alpha: accA_2 (STVA_51120); acetyl-CoA carboxylase carboxyl transferase subunit beta: accD (STVA_50570); acetyl-CoA carboxylase biotin carboxyl carrier protein: STVA_13970.
  2-Methylfumaryl-CoA <=> 3-Methylfumaryl-CoA (R09283, EC 5.4.1.3). Catalysed by 2-methylfumaryl-CoA isomerase: mct (STVA_20880).
  Crotonoyl-CoA <=> (S)-3-Hydroxybutanoyl-CoA. (S)-3-Hydroxybutanoyl-CoA <=> Crotonoyl-CoA + H2O (R03026, EC 4.2.1.150). Catalysed by short-chain-enoyl-CoA hydratase: STVA_05570, STVA_16890, fadB (STVA_46140).
  (S)-3-Hydroxybutanoyl-CoA <=> Acetoacetyl-CoA. (S)-3-Hydroxybutanoyl-CoA + NAD+ <=> Acetoacetyl-CoA + NADH + H+ (R01975, EC 1.1.1.35). Catalysed by 3-hydroxyacyl-CoA dehydrogenase: STVA_08410, STVA_17800.
  Hydrogen peroxide => Oxygen. 2 Hydrogen peroxide <=> Oxygen + 2 H2O (R00009, EC 1.11.1.6). Catalysed by catalase: STVA_08420, katE (STVA_23490).
  Glyoxylate + L-Glutamate => 2-Oxoglutarate + Glycine. Glycine + 2-Oxoglutarate <=> Glyoxylate + L-Glutamate (R00372, EC 2.6.1.44). Catalysed by alanine-glyoxylate transaminase / serine-glyoxylate transaminase / serine-pyruvate transaminase: STVA_13320, STVA_24510.
  Glyoxylate => Glycine. L-Alanine + Glyoxylate <=> Pyruvate + Glycine (R00369, EC 2.6.1.44). Catalysed by alanine-glyoxylate transaminase / serine-glyoxylate transaminase / serine-pyruvate transaminase: STVA_13320, STVA_24510.
  Acetate => Acetyl-CoA. ATP + Acetate + CoA <=> AMP + Diphosphate + Acetyl-CoA (R00235, EC 6.2.1.1). Catalysed by acetyl-CoA synthetase: acs_2 (STVA_16800), acsA_1 (STVA_40090), acsA_2 (STVA_50650).
  Formate + Tetrahydrofolate => 10-Formyltetrahydrofolate. Tetrahydrofolate + Formate + ATP <=> ADP + Orthophosphate + 10-Formyltetrahydrofolate (R00943, EC 6.3.4.3). Catalysed by formate--tetrahydrofolate ligase: fhs (STVA_39050).
  10-Formyltetrahydrofolate => 5,10-Methenyltetrahydrofolate. 5,10-Methenyltetrahydrofolate + H2O <=> 10-Formyltetrahydrofolate + H+ (R01655, EC 3.5.4.9). Catalysed by methylenetetrahydrofolate dehydrogenase (NADP+) / methenyltetrahydrofolate cyclohydrolase: folD (STVA_45290).
  5,10-Methenyltetrahydrofolate => 5,10-Methylenetetrahydrofolate. 5,10-Methylenetetrahydrofolate + NADP+ <=> 5,10-Methenyltetrahydrofolate + NADPH (R01220, EC 1.5.1.5). Catalysed by methylenetetrahydrofolate dehydrogenase (NADP+) / methenyltetrahydrofolate cyclohydrolase: folD.
  5,10-Methylenetetrahydrofolate => 5-Methyltetrahydrofolate. 5-Methyltetrahydrofolate + NAD+ <=> 5,10-Methylenetetrahydrofolate + NADH + H+ (R07168, EC 1.5.1.54). Catalysed by methylenetetrahydrofolate reductase (NADH): STVA_42310.
  Propanoyl-CoA => Propenoyl-CoA. Electron-transferring flavoprotein + Propanoyl-CoA <=> Reduced electron-transferring flavoprotein + Propenoyl-CoA (R04432, EC 1.3.8.1). Catalysed by butyryl-CoA dehydrogenase: STVA_39160.
  3-Oxopropanoate => Acetyl-CoA. 3-Oxopropanoate + CoA + NAD+ <=> Acetyl-CoA + CO2 + NADH + H+ (R00705, EC 1.2.1.18, 1.2.1.27). Catalysed by malonate-semialdehyde dehydrogenase (acetylating) / methylmalonate-semialdehyde dehydrogenase: mmsA-1 (STVA_16430).
  3-Oxopropanoate => Acetyl-CoA. 3-Oxopropanoate + CoA + NADP+ <=> Acetyl-CoA + CO2 + NADPH + H+ (R00706, EC 1.2.1.18). Catalysed by malonate-semialdehyde dehydrogenase (acetylating) / methylmalonate-semialdehyde dehydrogenase: mmsA-1.
  D-Ribose 5-phosphate <=> 5-Phospho-alpha-D-ribose 1-diphosphate. ATP + D-Ribose 5-phosphate <=> AMP + 5-Phospho-alpha-D-ribose 1-diphosphate (R01049, EC 2.7.6.1). Catalysed by ribose-phosphate pyrophosphokinase: prs (STVA_47820), prsA (STVA_48150).
  (S)-Malate <=> Acetyl-CoA + Glyoxylate. (S)-Malate + CoA <=> Acetyl-CoA + H2O + Glyoxylate (R00472, EC 2.3.3.9). Catalysed by malate synthase: STVA_16220.
  Pyruvate => Acetyl-CoA. Pyruvate + CoA + NAD+ <=> Acetyl-CoA + CO2 + NADH + H+ (R00209, EC 1.2.1.104). Catalysed by pyruvate dehydrogenase E1 component subunit alpha: pdhA (STVA_29230); pyruvate dehydrogenase E1 component subunit beta: pdhB_1 (STVA_29240); pyruvate dehydrogenase E1 component: STVA_27920; dihydrolipoyl dehydrogenase: STVA_29260, STVA_35040, STVA_48000; pyruvate dehydrogenase E2 component (dihydrolipoyllysine-residue acetyltransferase): pdhB_2 (STVA_29250).
  Succinate semialdehyde <=> 4-Hydroxybutanoic acid. 4-Hydroxybutanoic acid + NAD+ <=> Succinate semialdehyde + NADH + H+ (R01644, EC 1.1.1.61). Catalysed by 4-hydroxybutyrate dehydrogenase: STVA_09960; 4-hydroxybutyrate dehydrogenase / sulfolactaldehyde 3-reductase: garR (STVA_25540).
  Butanoyl-CoA => Crotonoyl-CoA. Butanoyl-CoA + FAD <=> FADH2 + Crotonoyl-CoA (R01175, EC 1.3.8.1). Catalysed by butyryl-CoA dehydrogenase: STVA_39160.
  (S)-3-Hydroxybutanoyl-CoA <=> Acetoacetyl-CoA. (S)-3-Hydroxybutanoyl-CoA + NADP+ <=> Acetoacetyl-CoA + NADPH + H+ (R01976, EC 1.1.1.157). Catalysed by 3-hydroxybutyryl-CoA dehydrogenase: STVA_02310, STVA_10250, STVA_11090, STVA_54970.
  2-Oxoglutarate => Succinyl-CoA. 2-Oxoglutarate + CoA + NAD+ <=> Succinyl-CoA + CO2 + NADH + H+ (R08549, EC 1.2.1.105). Catalysed by 2-oxoglutarate dehydrogenase E1 component: sucA; dihydrolipoyl dehydrogenase: STVA_29260, STVA_35040, STVA_48000; 2-oxoglutarate dehydrogenase E2 component (dihydrolipoamide succinyltransferase): sucB.
  alpha-D-Glucose 6-phosphate <=> beta-D-Fructose 6-phosphate (R02740, EC 5.3.1.9). Catalysed by glucose-6-phosphate isomerase: STVA_52610.
  L-Serine => Ammonia + Pyruvate. L-Serine <=> Pyruvate + Ammonia (R00220, EC 4.3.1.19). Catalysed by threonine dehydratase: STVA_14980, STVA_23550, STVA_31440, STVA_39040, STVA_40890.
  Formate => CO2. Formate + NAD+ <=> H+ + CO2 + NADH (R00519, EC 1.17.1.9). Catalysed by formate dehydrogenase major subunit: fdsA (STVA_04100); formate dehydrogenase iron-sulfur subunit: fdsB (STVA_04090); formate dehydrogenase subunit delta: STVA_04120; formate dehydrogenase subunit gamma: fdsG (STVA_04080).
  D-Gluconic acid => 6-Phospho-D-gluconate. ATP + D-Gluconic acid <=> ADP + 6-Phospho-D-gluconate (R01737, EC 2.7.1.12). Catalysed by gluconokinase: STVA_23480.
  Formaldehyde => Formate. S-Formylglutathione + H2O <=> Formate + Glutathione (R00527, EC 3.1.2.12). Catalysed by S-formylglutathione hydrolase: STVA_26030.
  Formaldehyde => Formate. S-(Hydroxymethyl)glutathione + NAD+ <=> S-Formylglutathione + NADH + H+ (R06983, EC 1.1.1.284). Catalysed by S-(hydroxymethyl)glutathione dehydrogenase / alcohol dehydrogenase: STVA_20900, STVA_26020.
  D-Glucono-1,5-lactone => D-Gluconic acid. D-Glucono-1,5-lactone + H2O <=> D-Gluconic acid (R01519, EC 3.1.1.17). Catalysed by gluconolactonase: STVA_00890, STVA_03940, STVA_25200, STVA_26440, STVA_31570, STVA_33240.

[Modules complete in this genome]
  Serine biosynthesis, glycerate-3P => serine (M00020)
  Cysteine biosynthesis, serine => cysteine (M00021)
  Citrate cycle, first carbon oxidation, oxaloacetate => 2-oxoglutarate (M00010)
  Citrate cycle, second carbon oxidation, 2-oxoglutarate => oxaloacetate (M00011)
  Glycolysis, core module involving three-carbon compounds (M00002)
  PRPP biosynthesis, ribose-5P => PRPP (M00005)
  Glycolysis (Embden-Meyerhof pathway), glucose => pyruvate (M00001)
  Pentose phosphate pathway, non-oxidative phase, fructose-6P => ribose-5P (M00007)
  Citrate cycle (TCA cycle, Krebs cycle) (M00009)
  Propanoyl-CoA metabolism, propanoyl-CoA => succinyl-CoA (M00741)
  Glycine cleavage system (M00621)
  CAM (Crassulacean acid metabolism), dark (M00168)
  Pyruvate oxidation, pyruvate => acetyl-CoA (M00307)
  CAM (Crassulacean acid metabolism), light (M00169)
  Methylcitrate cycle (M00982)
